Methionine and cysteine metabolism in Neisseria macacae ATCC 33926
Subsystem of AGORA 1.03 Neisseria macacae ATCC 33926, a genome-scale metabolic model of Neisseria macacae ATCC 33926. It holds 23 reactions and 20 genes.

1. Methyltransferase
   5 Methyltetrahydropteroyltri L glutamate + S-Adenosyl-L-homocysteine + H+ <-> S-Adenosyl-L-methionine + Tetrahydropteroyltri L glutamate  (cytosol)
   Genes: g.28897.CDS.1356

2. Adenosylhomocysteinase
   S-Adenosyl-L-homocysteine + H2O <-> Adenosine + L-homocysteine  (cytosol)
   Genes: g.28897.CDS.829 or g.28897.CDS.586

3. O-Acetyl-L-homoserine acetate-lyase
   O-Acetyl-L-homoserine + Reduced thioredoxin + thiosulfate(2-) <-> acetate + H+ + L-homocysteine + Sulfite + Oxidized thioredoxin  (cytosol)
   Genes: g.28897.CDS.119

4. cysteine synthase (Thiosulfate)
   O-Acetyl-L-serine + Reduced thioredoxin + thiosulfate(2-) <-> acetate + L-cysteine + H+ + Sulfite + Oxidized thioredoxin  (cytosol)
   Genes: g.28897.CDS.2653

5. O-Acetyl-L-homoserine succinate-lyase (adding cysteine), EC 2.5.1.48
   O-Acetyl-L-homoserine + L-cysteine -> acetate + L-cystathionine + H+  (cytosol)
   Genes: g.28897.CDS.1178

6. Cystathionine G-Lyase, EC 4.4.1.1
   L-cystathionine + H2O -> 2-Oxobutanoate + L-cysteine + Ammonium  (cytosol)

7. O-succinylhomoserine lyase (elimination), reversible, EC 2.5.1.48, 4.2.99.9, 4.3.1
   H2O + O-Succinyl-L-homoserine <-> 2-Oxobutanoate + H+ + Ammonium + Succinate  (cytosol)
   Genes: g.28897.CDS.1178

8. O-succinylhomoserine lyase reversible
   L-cysteine + O-Succinyl-L-homoserine <-> L-cystathionine + H+ + Succinate  (cytosol)
   Genes: g.28897.CDS.1178

9. sulfite reductase (NADPH2), EC 1.8.1.2
   3 H2O + Hydrogen sulfide + 3 NADP+ <-> 5 H+ + 3 NADPH + Sulfite  (cytosol)
   Genes: g.28897.CDS.1944 and g.28897.CDS.492

10. Cystathionine Beta-Synthase, EC 4.2.1.22
   L-homocysteine + L-serine -> L-cystathionine + H2O  (cytosol)

11. 5 methyltetrahydropteroyltriglutamate homocysteine S methyltransferase
   5 Methyltetrahydropteroyltri L glutamate + L-homocysteine -> L-methionine + Tetrahydropteroyltri L glutamate  (cytosol)
   Genes: g.28897.CDS.1356

12. Methionine Adenosyltransferase, EC 2.5.1.6
   ATP + H2O + L-methionine -> S-Adenosyl-L-methionine + phosphate + Diphosphate  (cytosol)
   Genes: g.28897.CDS.2097

13. S-adenosylhomocysteine nucleosidase reversible, EC 3.2.2.9
   S-Adenosyl-L-homocysteine + H2O <-> Adenine + S-Ribosyl-L-homocysteine  (cytosol)
   Genes: g.28897.CDS.1189 and g.28897.CDS.1189

14. S-ribosylhomocysteine cleavage enzyme, EC 4.4.1.21
   S-Ribosyl-L-homocysteine -> 4,5-dihydroxy-2,3-pentanedione + L-homocysteine  (cytosol)
   Genes: g.28897.CDS.2372

15. homoserine O-trans-acetylase, EC 2.3.1.31
   Acetyl-CoA + L-homoserine <-> O-Acetyl-L-homoserine + CoA  (cytosol)
   Genes: g.28897.CDS.1125 or g.28897.CDS.628

16. O-acetylhomoserine (thiol)-lyase, EC 2.5.1.49
   O-Acetyl-L-homoserine + Hydrogen sulfide -> acetate + H+ + L-homocysteine  (cytosol)
   Genes: g.28897.CDS.119

17. 3-Mercaptolactate:NAD+ Oxidoreductase
   3-Mercaptolactate + NAD+ <-> H+ + 3-mercaptopyruvate + NADH  (cytosol)
   Genes: g.28897.CDS.2718 or g.28897.CDS.1611 or g.28897.CDS.1652

18. 3-Mercaptopyruvate Sulfurtransferase, EC 2.8.1.2
   hydrogen cyanide + 3-mercaptopyruvate -> H+ + pyruvate + thiocyanate  (cytosol)
   Genes: g.28897.CDS.1403

19. RE3009C
   Phosphoadenosine phosphosulfate + Reduced thioredoxin -> 2 H+ + adenosine 3,5-bismonophosphate(4-) + Sulfite + Oxidized thioredoxin  (cytosol)
   Genes: g.28897.CDS.1727 and g.28897.CDS.1727

20. Serine acetyltransferase (EC 2.3.1.30)
   Acetyl-CoA + L-serine -> O-Acetyl-L-serine + CoA  (cytosol)
   Genes: g.28897.CDS.1058

21. cysteine synthase, EC 2.5.1.47, 2.5.1.65
   O-Acetyl-L-serine + Hydrogen sulfide -> acetate + L-cysteine + H+  (cytosol)
   Genes: g.28897.CDS.2653

22. O-succinylhomoserine lyase (H2S), irreversible, EC 2.5.1.-, 2.5.1.48
   Hydrogen sulfide + O-Succinyl-L-homoserine -> H+ + L-homocysteine + Succinate  (cytosol)
   Genes: g.28897.CDS.119

23. L-Serine Ammonia-Lyase Ec:4.3.1.17
   L-serine -> Ammonium + pyruvate  (cytosol)
   Genes: g.28897.CDS.787